Sulfur cycle - Pandoraea pnomenusa RB38
KEGG pathway ppno01320
Organism: Pandoraea pnomenusa RB38 (Prokaryotes > Bacteria > Betaproteobacteria > Pandoraea)
Derived from the reference map by orthology, which does not show that the pathway is active here.
Class: Pathway map

Assimilatory sulfate reduction, sulfate => H2S (module M00176, partly present)
(1) Sulfate => Adenylyl sulfate. ATP + Sulfate <=> Diphosphate + Adenylyl sulfate (R00529, EC 2.7.7.4). Catalysed by sulfate adenylyltransferase subunit 1: DA70_10375; sulfate adenylyltransferase subunit 2: DA70_10380.
(2) Adenylyl sulfate => 3'-Phosphoadenylyl sulfate. Reaction R00509. No gene is listed for this step.
(3) 3'-Phosphoadenylyl sulfate => Sulfite. Thioredoxin + 3'-Phosphoadenylyl sulfate <=> Thioredoxin disulfide + Sulfite + Adenosine 3',5'-bisphosphate (R02021, EC 1.8.4.8). Catalysed by phosphoadenosine phosphosulfate reductase: DA70_10385.
(4) Sulfite => Hydrogen sulfide. Hydrogen sulfide + 3 NADP+ + 3 H2O <=> Sulfite + 3 NADPH + 3 H+ (R00858, EC 1.8.1.2). Catalysed by sulfite reductase (NADPH) flavoprotein alpha-component: DA70_02255, DA70_03025; sulfite reductase (NADPH) hemoprotein beta-component: DA70_02130, DA70_02250.

Further reactions
* Thiosulfate => Sulfate. Thiosulfate + 5 H2O + 8 Ferricytochrome c <=> 2 Sulfate + 8 Ferrocytochrome c + 10 H+ (R10151). Catalysed by L-cysteine S-thiosulfotransferase: DA70_17205; L-cysteine S-thiosulfotransferase: DA70_17210; S-sulfosulfanyl-L-cysteine sulfohydrolase: DA70_17220; sulfane dehydrogenase subunit SoxC: DA70_17180; sulfur-oxidizing protein SoxY: DA70_17195; sulfur-oxidizing protein SoxZ: DA70_17200; S-disulfanyl-L-cysteine oxidoreductase SoxD: DA70_17185.
* Hydrogen sulfide => Sulfur. Hydrogen sulfide + 2 Ferricytochrome c <=> Sulfur + 2 Ferrocytochrome c + 2 H+ (R09499, EC 1.8.2.3). Catalysed by sulfide dehydrogenase [flavocytochrome c] flavoprotein chain: DA70_17165; cytochrome subunit of sulfide dehydrogenase: DA70_17160.

Modules complete in this genome
* Sulfur oxidation, SOX system, thiosulfate => sulfate (M00595)
* Sulfide oxidation, sulfide => sulfur (M00985)
